Lipopolysaccharide biosynthesis in Hippea maritima (strain ATCC 700847 / DSM 10411 / MH2)
Subsystem of Path2Models BMID000000140391, a genome-scale metabolic model of Hippea maritima (strain ATCC 700847 / DSM 10411 / MH2). It holds 20 reactions and 28 genes.
The model assigns no subsystems; reactions are grouped by the KEGG pathway of their KEGG reaction, so a group may be only a fragment of its pathway. Arrows are two-way because the pipeline did not curate directions.

- sedoheptulose 7-phosphate(2-) <-> D-glycero-beta-D-manno-heptose 7-phosphate in the intracellular. D-glycero-beta-D-manno-heptose-7-phosphate aldose-ketose-isomerase (EC 5.3.1.28), encoded by Hipma_1477 or Hipma_1692.
- D-glycero-beta-D-manno-heptose 1,7-bisphosphate + H2O <-> D-glycero-beta-D-manno-heptose 1-phosphate + phosphate in the intracellular. D-glycero-beta-D-manno-heptose 1,7-bisphosphate 7-phosphohydrolase (EC 3.1.3.82), encoded by Hipma_0444 or Hipma_1690 or MetaCyc_GHVE_1747_MONOMER.
- H(+) + D-glycero-beta-D-manno-heptose 1-phosphate + ATP <-> diphosphate(3-) + ADP-D-glycero-D-manno-heptose(2-) in the intracellular. ATP:D-glycero-beta-D-manno-heptose 1-phosphate adenylyltransferase (EC 2.7.7.70), encoded by MetaCyc_GHVE_1551_MONOMER.
- ADP-D-glycero-D-manno-heptose(2-) <-> ADP-L-glycero-beta-D-manno-heptose in the intracellular. ADP-D-glycero-D-manno-heptose 6-epimerase (EC 5.1.3.20), encoded by Hipma_0110 or MetaCyc_GHVE_110_MONOMER.
- H(+) + diphosphate(3-) + CMP-3-deoxy-D-manno-octulosonate <-> CTP(3-) + 3-deoxy-D-manno-octulosonate in the intracellular. CTP:3-deoxy-D-manno-octulosonate cytidylyltransferase (EC 2.7.7.38), encoded by Hipma_1493 or MetaCyc_GHVE_1550_MONOMER.
- phosphate + 3-deoxy-D-manno-octulosonate <-> 8-phosphonato-3-deoxy-D-manno-oct-2-ulosonate(3-) + H2O in the intracellular. 3-Deoxy-D-manno-octulosonate-8-phosphate 8-phosphohydrolase (EC 3.1.3.45), encoded by Hipma_0523 or MetaCyc_GHVE_542_MONOMER.
- D-arabinose 5-phosphate + H2O + phosphoenolpyruvate <-> 8-phosphonato-3-deoxy-D-manno-oct-2-ulosonate(3-) + phosphate in the intracellular. phosphoenolpyruvate:D-arabinose-5-phosphate C-(1-carboxyvinyl)transferase (phosphate-hydrolysing, 2-carboxy-2-oxoethyl-forming) (EC 2.5.1.55, 4.1.2.16), encoded by Hipma_0508 or MetaCyc_GHVE_527_MONOMER.
- H(+) + D-glycero-alpha-D-manno-heptose 1-phosphate + GTP <-> diphosphate(3-) + GDP-D-glycero-alpha-D-manno-heptose in the intracellular. GTP:D-glycero-alpha-D-manno-heptose 1-phosphate guanylyltransferase (EC 2.7.7.71), encoded by Hipma_1691.
- (KDO)2-(lauroyl)-lipid IVA + holo-[acyl-carrier protein] <-> a dodecanoyl-[acp] + (KDO)2-lipid IVA in the intracellular. R05146 (EC 2.3.1.-), encoded by Hipma_0443.
- H(+) + CMP + (KDO)2-lipid IVA <-> (KDO)-lipid IVA + CMP-3-deoxy-D-manno-octulosonate in the intracellular. CMP-3-deoxy-D-manno-oct-2-ulosonate:(KDO)-lipid IVA 3-deoxy-D-manno-oct-2-ulosonate transferase (EC 2.4.99.13), encoded by Hipma_1300.
- H(+) + (KDO)-lipid IVA + CMP <-> lipid IVA(4-) + CMP-3-deoxy-D-manno-octulosonate in the intracellular. CMP-3-deoxy-D-manno-oct-2-ulosonate:lipid IVA 3-deoxy-D-manno-oct-2-ulosonate transferase (EC 2.4.99.12), encoded by Hipma_1300.
- H(+) + lipid IVA(4-) + ADP <-> lipid A disaccharide + ATP in the intracellular. ATP:2,3,2',3'-tetrakis(3-hydroxytetradecanoyl)-D-glucosaminyl-beta-D-1,6-glucosaminyl-alpha-phosphate 4-O'-phosphotransferase (EC 2.7.1.130), encoded by Hipma_1298 or MetaCyc_GHVE_1341_MONOMER.
- H(+) + lipid A disaccharide + UDP <-> UDP-2,3-bis(3-hydroxytetradecanoyl)-D-glucosamine(2-) + lipid X(2-) in the intracellular. UDP-2,3-bis(3-hydroxytetradecanoyl)glucosamine:2,3-bis-(3-hydroxytetradecanoyl)-alpha-D-glucosaminyl-1-phosphate 2,3-bis(3-hydroxytetradecanoyl)-glucosaminyltransferase (EC 2.4.1.182), encoded by Hipma_1296 or MetaCyc_GHVE_1339_MONOMER.
- 2 H(+) + lipid X(2-) + UMP(2-) <-> UDP-2,3-bis(3-hydroxytetradecanoyl)-D-glucosamine(2-) + H2O in the intracellular. UDP-2,3-bis[(3R)-3-hydroxymyristoyl]-alpha-D-glucosamine 2,3-bis[(3R)-3-hydroxymyristoyl]-beta-D-glucosaminyl 1-phosphate phosphohydrolase (EC 3.6.1.54), encoded by Hipma_0938 or MetaCyc_GHVE_970_MONOMER.
- UDP-2,3-bis(3-hydroxytetradecanoyl)-D-glucosamine(2-) + holo-[acyl-carrier protein] <-> (3R)-3-Hydroxytetradecanoyl-[acyl-carrier protein] + UDP-3-O-[(3R)-3-hydroxytetradecanoyl]-D-glucosamine(1-) in the intracellular. (3R)-3-hydroxymyristoyl-[acyl-carrier protein]:UDP-3-O-[(3R)-3-hydroxymyristoyl]-alpha-D-glucosamine N-acetyltransferase (EC 2.3.1.191), encoded by Hipma_1293.
- UDP-3-O-[(3R)-3-hydroxytetradecanoyl]-N-acetyl-alpha-D-glucosamine + holo-[acyl-carrier protein] <-> (3R)-3-Hydroxytetradecanoyl-[acyl-carrier protein] + UDP-N-acetyl-alpha-D-glucosamine(2-) in the intracellular. (R)-3-Hydroxytetradecanoly-[acyl-carrier-protein]:UDP-N-acetyl-glucosamine 3-O-(3-hydroxytetradecanoyl)transferase (EC 2.3.1.129), encoded by Hipma_1295.
- H2O + UDP-3-O-[(3R)-3-hydroxytetradecanoyl]-N-acetyl-alpha-D-glucosamine <-> UDP-3-O-[(3R)-3-hydroxytetradecanoyl]-D-glucosamine(1-) + acetate in the intracellular. UDP-3-O-[(3R)-3-hydroxymyristoyl]-N-acetylglucosamine amidohydrolase (EC 3.5.1.108), encoded by Hipma_0983 or MetaCyc_GHVE_1015_MONOMER.
- H(+) + D-glycero-alpha-D-manno-heptose 1,7-bisphosphate + ADP <-> ATP + D-glycero-alpha-D-manno-heptose 7-phosphate in the intracellular. ATP:D-glycero-alpha-D-manno-heptose 7-phosphate 1-phosphotransferase (EC 2.7.1.168), encoded by Hipma_1693.
- sedoheptulose 7-phosphate(2-) <-> D-glycero-alpha-D-manno-heptose 7-phosphate in the intracellular. D-glycero-alpha-D-manno-heptose 7-phosphate aldose-ketose-isomerase (EC 5.3.1.28), encoded by Hipma_1477 or Hipma_1692.
- H2O + D-glycero-alpha-D-manno-heptose 1,7-bisphosphate <-> D-glycero-alpha-D-manno-heptose 1-phosphate + phosphate in the intracellular. D-glycero-alpha-D-manno-heptose 1,7-bisphosphate 7-phosphohydrolase (EC 3.1.3.83), encoded by Hipma_0444 or Hipma_1690.

Genes: Hipma_1493, MetaCyc_GHVE_1550_MONOMER, Hipma_0523, MetaCyc_GHVE_542_MONOMER, Hipma_1298, MetaCyc_GHVE_1341_MONOMER, Hipma_1296, MetaCyc_GHVE_1339_MONOMER, Hipma_1477, Hipma_1692, Hipma_0444, Hipma_1690, MetaCyc_GHVE_1747_MONOMER, Hipma_0443, Hipma_1300, Hipma_0110, MetaCyc_GHVE_110_MONOMER, Hipma_0938, MetaCyc_GHVE_970_MONOMER, Hipma_0508, MetaCyc_GHVE_527_MONOMER, Hipma_1293, Hipma_0983, MetaCyc_GHVE_1015_MONOMER, Hipma_1295, Hipma_1693, Hipma_1691, MetaCyc_GHVE_1551_MONOMER